Fluorobenzoate degradation - Enterobacter sp. PGRG2
KEGG pathway enj00364
Organism: Enterobacter sp. PGRG2 (Prokaryotes > Bacteria > Enterobacteria > Enterobacter)
The steps and any description are KEGG's general ones. This genome's genes are matched to them by orthology.
Class: Metabolism > Xenobiotics biodegradation and metabolism

## Reactions
  5-Fluoromuconolactone => 2-Maleylacetate. 5-Fluoromuconolactone + H2O <=> 2-Maleylacetate + Hydrofluoric acid (R08120, EC 3.1.1.45). Catalysed by carboxymethylenebutenolidase: QRD42_05985.
  4-Fluoromuconolactone => 2-Maleylacetate. 4-Fluoromuconolactone + H2O <=> 2-Maleylacetate + Hydrofluoric acid (R08121, EC 3.1.1.45). Catalysed by carboxymethylenebutenolidase: QRD42_05985.
